One subsystem of Gut microbiome atlas model msp_0416, a genome-scale metabolic model of [Bacteroides] sp. CAG:709 (metagenomic species pangenome msp_0416): 4 reactions.
The model file names no subsystems; reactions are grouped by the subsystem or pathway that their identifiers have in BiGG, VMH, KEGG or MetaCyc, so a group may be only a fragment of its pathway.

1. 4-Hydroxyphenylacetate:CoA ligase (AMP-forming), EC 6.2.1.30, 6.2.1.-
   ATP + CoA + H+ + 4-Hydroxyphenylacetate -> PPi + AMP + 4-Hydroxyphenylacetyl-CoA  (cytosol)

2. 5-carboxymethyl-2-hydroxymuconic-semialdehyde:NAD+ oxidoreductase, EC 1.2.1.45, 1.2.1.60
   H2O + NAD + 5-Carboxymethyl-2-hydroxymuconic semialdehyde -> NADH + 2 H+ + 5-Carboxymethyl-2-hydroxymuconate  (cytosol)

3. 5-Carboxymethyl-2-hydroxymuconic-semialdehyde:NADP+ oxidoreductase, EC 1.2.1.45
   H2O + NADP + 5-Carboxymethyl-2-hydroxymuconic semialdehyde -> NADPH + 2 H+ + 5-Carboxymethyl-2-hydroxymuconate  (cytosol)

4. 3,4-Dihydroxyphenylethyleneglycol:NAD+ oxidoreductase, EC 1.1.1.1
   NADH + H+ + 3,4-Dihydroxymandelaldehyde -> NAD + 3,4-Dihydroxyphenylethyleneglycol  (cytosol)

Subsystem: Tyrosine metabolism